# Metabolic pathways - Borreliella burgdorferi CA382 (part 2 of 2)
KEGG pathway bbur01100
Organism: Borreliella burgdorferi CA382 (Prokaryotes > Bacteria > Spirochaetota > Borreliella)
Derived from the reference map by orthology, which does not show that the pathway is active here.

Further reactions:
- D-Fructose 6-phosphate <=> D-Fructose 1,6-bisphosphate. Diphosphate + D-Fructose 6-phosphate <=> Orthophosphate + D-Fructose 1,6-bisphosphate (R00764, EC 2.7.1.90). Catalysed by diphosphate-dependent phosphofructokinase: L144_00105.
- GTP <=> Guanosine 3'-diphosphate 5'-triphosphate. ATP + GTP <=> AMP + Guanosine 3'-diphosphate 5'-triphosphate (R00429, EC 2.7.6.5). Catalysed by GTP diphosphokinase / guanosine-3',5'-bis(diphosphate) 3'-diphosphatase: L144_00970.
- Guanosine 3',5'-bis(diphosphate) <=> GDP. Guanosine 3',5'-bis(diphosphate) + H2O <=> GDP + Diphosphate (R00336, EC 3.1.7.2). Catalysed by GTP diphosphokinase / guanosine-3',5'-bis(diphosphate) 3'-diphosphatase: L144_00970.
- GDP <=> GTP. GTP + Pyruvate <=> GDP + Phosphoenolpyruvate (R00430, EC 2.7.1.40). Catalysed by pyruvate kinase: L144_01710.
- GTP <=> 3',5'-Cyclic GMP. GTP <=> 3',5'-Cyclic GMP + Diphosphate (R00434, EC 4.6.1.1). Catalysed by adenylate cyclase, class 2: L144_03555.
- dGTP <=> dGMP. dGTP + H2O <=> dGMP + Diphosphate (R01855, EC 3.6.1.-). Catalysed by XTP/dITP diphosphohydrolase: L144_01215.
- Tetrahydrofolate <=> 10-Formyltetrahydrofolate. L-Methionyl-tRNA + 10-Formyltetrahydrofolate <=> Tetrahydrofolate + N-Formylmethionyl-tRNA (R03940, EC 2.1.2.9). Catalysed by methionyl-tRNA formyltransferase: L144_00320.
- Thiosulfate <=> Sulfite. Thiosulfate + Cyanide ion <=> Sulfite + Thiocyanate (R01931, EC 2.8.1.1). Catalysed by thiosulfate sulfurtransferase: L144_00085.
- Adenosine <=> Adenine. Adenosine + Orthophosphate <=> Adenine + alpha-D-Ribose 1-phosphate (R01561, EC 2.4.2.1). Catalysed by purine-nucleoside/S-methyl-5'-thioadenosine phosphorylase / adenosine deaminase: L144_02280.
- AMP <=> Adenine. AMP + Diphosphate <=> Adenine + 5-Phospho-alpha-D-ribose 1-diphosphate (R00190, EC 2.4.2.7). Catalysed by adenine phosphoribosyltransferase: L144_03825.
- ATP <=> 3',5'-Cyclic AMP. ATP <=> 3',5'-Cyclic AMP + Diphosphate (R00089, EC 4.6.1.1). Catalysed by adenylate cyclase, class 2: L144_03555.
- dATP <=> dADP. dATP + Pyruvate <=> dADP + Phosphoenolpyruvate (R01138, EC 2.7.1.40). Catalysed by pyruvate kinase: L144_01710.
- dADP <=> dAMP. ATP + dAMP <=> ADP + dADP (R01547, EC 2.7.4.3). Catalysed by adenylate kinase: L144_02045.
- Hydrogen sulfide <=> Sulfur. Hydrogen sulfide + NAD+ <=> Sulfur + NADH + H+ (R10419, EC 1.8.1.18). Catalysed by CoA-dependent NAD(P)H sulfur oxidoreductase: L144_03580.
- Hydrogen sulfide <=> Sulfur. Hydrogen sulfide + NADP+ <=> Sulfur + NADPH + H+ (R10438, EC 1.8.1.18). Catalysed by CoA-dependent NAD(P)H sulfur oxidoreductase: L144_03580.
- 1-(5'-Phosphoribosyl)-5-amino-4-imidazolecarboxamide <=> 5-Amino-4-imidazolecarboxyamide. 1-(5'-Phosphoribosyl)-5-amino-4-imidazolecarboxamide + Diphosphate <=> 5-Amino-4-imidazolecarboxyamide + 5-Phospho-alpha-D-ribose 1-diphosphate (R04378, EC 2.4.2.7). Catalysed by adenine phosphoribosyltransferase: L144_03825.
- Dimethylallyl diphosphate <=> tRNA containing 6-isopentenyladenosine. Dimethylallyl diphosphate + tRNA adenine <=> Diphosphate + tRNA containing 6-isopentenyladenosine (R01122, EC 2.5.1.75). Catalysed by tRNA dimethylallyltransferase: miaA (L144_04045).
- D-Fructose 1-phosphate <=> Glycerone phosphate. D-Fructose 1-phosphate <=> Glycerone phosphate + D-Glyceraldehyde (R02568, EC 4.1.2.13). Catalysed by fructose-bisphosphate aldolase, class II: L144_02170.
- D-Fructose 1-phosphate <=> D-Fructose 1,6-bisphosphate. ATP + D-Fructose 1-phosphate <=> ADP + D-Fructose 1,6-bisphosphate (R13203, EC 2.7.1.56). Catalysed by 1-phosphofructokinase: L144_03085.
- D-Fructose <=> D-Fructose 1-phosphate. Protein N(pi)-phospho-L-histidine + D-Fructose <=> Protein histidine + D-Fructose 1-phosphate (R03232, EC 2.7.1.202). Catalysed by fructose PTS system EIIBC or EIIC component: L144_02005, L144_03080.
- alpha-D-Glucose 6-phosphate <=> alpha-D-Glucose. Protein N(pi)-phospho-L-histidine + D-Glucose <=> Protein histidine + alpha-D-Glucose 6-phosphate (R02738, EC 2.7.1.199). Catalysed by sugar PTS system EIIA component: L144_02735; maltose/glucose PTS system EIICB component: L144_00580, L144_03165.
- Cytidine <=> Uridine. Cytidine + H2O <=> Uridine + Ammonia (R01878, EC 3.5.4.5). Catalysed by cytidine deaminase: L144_03025.
- CMP <=> Cytidine. ATP + Cytidine <=> ADP + CMP (R00513, EC 2.7.1.48). Catalysed by uridine kinase: L144_00080.
- CMP <=> Cytidine. UTP + Cytidine <=> UDP + CMP (R00516). Catalysed by uridine kinase: L144_00080.
- CMP <=> Cytidine. GTP + Cytidine <=> GDP + CMP (R00517, EC 2.7.1.48). Catalysed by uridine kinase: L144_00080.
- CMP <=> Cytidine. dATP + Cytidine <=> dADP + CMP (R01548). Catalysed by uridine kinase: L144_00080.
- CMP <=> Cytidine. dGTP + Cytidine <=> dGDP + CMP (R02091). Catalysed by uridine kinase: L144_00080.
- CMP <=> Cytidine. dCTP + Cytidine <=> dCDP + CMP (R02371). Catalysed by uridine kinase: L144_00080.
- CMP <=> Cytidine. dUTP + Cytidine <=> dUDP + CMP (R02372). Catalysed by uridine kinase: L144_00080.
- CDP <=> CMP. ATP + CMP <=> ADP + CDP (R00512, EC 2.7.4.25). Catalysed by CMP/dCMP kinase: cmk (L144_00640), L144_04035.
- dUDP <=> dUMP. ATP + dUMP <=> ADP + dUDP (R02098, EC 2.7.4.9). Catalysed by dTMP kinase: L144_03905.
- L-Serine <=> 5,10-Methylenetetrahydromethanopterin. L-Serine + 5,6,7,8-Tetrahydromethanopterin <=> 5,10-Methylenetetrahydromethanopterin + Glycine + H2O (R09099, EC 2.1.2.1). Catalysed by glycine hydroxymethyltransferase: glyA.
- Chitobiose <=> N-Acetyl-D-glucosamine. Chitobiose + H2O <=> 2 N-Acetyl-D-glucosamine (R00022, EC 3.2.1.52). Catalysed by beta-N-acetylhexosaminidase: L144_00010, L144_03035.
- alpha-D-Ribose 1-phosphate <=> D-Ribose 5-phosphate (R01057, EC 5.4.2.2). Catalysed by phosphoglucomutase: L144_00025.
- UMP <=> Uridine. UTP + Uridine <=> UDP + UMP (R00967). Catalysed by uridine kinase: L144_00080.
- UMP <=> Uridine. GTP + Uridine <=> GDP + UMP (R00968, EC 2.7.1.48). Catalysed by uridine kinase: L144_00080.
- UMP <=> Uridine. ITP + Uridine <=> IDP + UMP (R00970). Catalysed by uridine kinase: L144_00080.
- UMP <=> Uridine. dGTP + Uridine <=> dGDP + UMP (R01880). Catalysed by uridine kinase: L144_00080.
- UMP <=> Uridine. dTTP + Uridine <=> dTDP + UMP (R02097). Catalysed by uridine kinase: L144_00080.
- UMP <=> Uridine. dCTP + Uridine <=> dCDP + UMP (R02327). Catalysed by uridine kinase: L144_00080.
- UMP <=> Uridine. dUTP + Uridine <=> dUDP + UMP (R02332). Catalysed by uridine kinase: L144_00080.
- Thiamin diphosphate <=> Thiamin monophosphate. Thiamin diphosphate + H2O <=> Thiamin monophosphate + Orthophosphate (R00615, EC 3.6.1.-). Catalysed by ribosome biogenesis GTPase / thiamine phosphate phosphatase: L144_00495.
- Thiamin diphosphate <=> Thiamin triphosphate. Thiamin diphosphate + ADP <=> Thiamin triphosphate + AMP (R11319, EC 2.7.4.3). Catalysed by adenylate kinase: L144_02045.
- Inositol 1-phosphate <=> myo-Inositol. Inositol 1-phosphate + H2O <=> myo-Inositol + Orthophosphate (R01185, EC 3.1.3.25). Catalysed by myo-inositol-1(or 4)-monophosphatase: L144_02555.
- meso-2,6-Diaminoheptanedioate <=> UDP-N-acetylmuramoyl-L-alanyl-gamma-D-glutamyl-meso-2,6-diaminopimelate. ATP + UDP-N-acetylmuramoyl-L-alanyl-D-glutamate + meso-2,6-Diaminoheptanedioate <=> ADP + Orthophosphate + UDP-N-acetylmuramoyl-L-alanyl-gamma-D-glutamyl-meso-2,6-diaminopimelate (R02788, EC 6.3.2.13). Catalysed by UDP-N-acetylmuramoyl-L-alanyl-D-glutamate--2,6-diaminopimelate ligase: L144_00985.
- UDP-N-acetylmuramoyl-L-alanyl-gamma-D-glutamyl-meso-2,6-diaminopimelate <=> UDP-N-acetylmuramoyl-L-alanyl-D-glutamyl-6-carboxy-L-lysyl-D-alanyl-D-alanine. ATP + UDP-N-acetylmuramoyl-L-alanyl-gamma-D-glutamyl-meso-2,6-diaminopimelate + D-Alanyl-D-alanine <=> ADP + Orthophosphate + UDP-N-acetylmuramoyl-L-alanyl-D-glutamyl-6-carboxy-L-lysyl-D-alanyl-D-alanine (R04617, EC 6.3.2.10). Catalysed by UDP-N-acetylmuramoyl-tripeptide--D-alanyl-D-alanine ligase: L144_01500.
- UDP-N-acetylmuramoyl-L-alanyl-D-glutamyl-6-carboxy-L-lysyl-D-alanyl-D-alanine <=> Undecaprenyl-diphospho-N-acetylmuramoyl-L-alanyl-D-glutamyl-meso-2,6-diaminopimeloyl-D-alanyl-D-alanine. UDP-N-acetylmuramoyl-L-alanyl-D-glutamyl-6-carboxy-L-lysyl-D-alanyl-D-alanine + di-trans,poly-cis-Undecaprenyl phosphate <=> UMP + Undecaprenyl-diphospho-N-acetylmuramoyl-L-alanyl-D-glutamyl-meso-2,6-diaminopimeloyl-D-alanyl-D-alanine (R05630, EC 2.7.8.13). Catalysed by phospho-N-acetylmuramoyl-pentapeptide-transferase: mraY (L144_01495).
- Undecaprenyl-diphospho-N-acetylmuramoyl-L-alanyl-D-glutamyl-meso-2,6-diaminopimeloyl-D-alanyl-D-alanine <=> Undecaprenyl-diphospho-N-acetylmuramoyl-(N-acetylglucosamine)-L-alanyl-D-glutamyl-meso-2,6-diaminopimeloyl-D-alanyl-D-alanine. Undecaprenyl-diphospho-N-acetylmuramoyl-L-alanyl-D-glutamyl-meso-2,6-diaminopimeloyl-D-alanyl-D-alanine + UDP-N-acetyl-alpha-D-glucosamine <=> Undecaprenyl-diphospho-N-acetylmuramoyl-(N-acetylglucosamine)-L-alanyl-D-glutamyl-meso-2,6-diaminopimeloyl-D-alanyl-D-alanine + UDP (R05032, EC 2.4.1.227). Catalysed by UDP-N-acetylglucosamine--N-acetylmuramyl-(pentapeptide) pyrophosphoryl-undecaprenol N-acetylglucosamine transferase: murG (L144_03770).
- Nicotinate D-ribonucleotide <=> Nicotinate. Nicotinate D-ribonucleotide + Diphosphate + ADP + Orthophosphate <=> Nicotinate + 5-Phospho-alpha-D-ribose 1-diphosphate + ATP + H2O + H+ (R01724, EC 6.3.4.21). Catalysed by nicotinate phosphoribosyltransferase: L144_03115.
- NAD+ <=> NADP+. ATP + NAD+ <=> ADP + NADP+ (R00104, EC 2.7.1.23). Catalysed by NAD+ kinase: L144_01530.
- dGDP <=> dGTP. dGTP + Pyruvate <=> dGDP + Phosphoenolpyruvate (R01858, EC 2.7.1.40). Catalysed by pyruvate kinase: L144_01710.
- dCDP <=> dCMP. ATP + dCMP <=> ADP + dCDP (R01665, EC 2.7.4.25). Catalysed by CMP/dCMP kinase: cmk, L144_04035.
- L-Alanine <=> D-Alanine (R00401, EC 5.1.1.1). Catalysed by alanine racemase: L144_00785.
- L-Citrulline <=> L-Arginine. L-Arginine + H2O <=> L-Citrulline + Ammonia (R00552, EC 3.5.3.6). Catalysed by arginine deiminase: L144_04145.
- Pyridoxamine phosphate <=> Pyridoxamine. ATP + Pyridoxamine <=> ADP + Pyridoxamine phosphate (R02493, EC 2.7.1.35). Catalysed by pyridoxine kinase: L144_03775.
- Thymidine <=> dTMP. ATP + Thymidine <=> ADP + dTMP (R01567, EC 2.7.1.21). Catalysed by thymidine kinase: L144_03895.
- Maltose <=> D-Glucose. Amylose + n D-Glucose <=> n Maltose (R05196, EC 2.4.1.25). Catalysed by 4-alpha-glucanotransferase: L144_00815.
- Propanoate <=> Propanoyl phosphate. ATP + Propanoate <=> ADP + Propanoyl phosphate (R01353, EC 2.7.2.1). Catalysed by acetate kinase: L144_03045.
- D-Tagatose 6-phosphate <=> D-Tagatose 1,6-bisphosphate. D-Tagatose 6-phosphate + ATP <=> D-Tagatose 1,6-bisphosphate + ADP (R03236, EC 2.7.1.11). Catalysed by 6-phosphofructokinase 1: L144_03575.
- D-Tagatose 6-phosphate <=> D-Tagatose 1,6-bisphosphate. CTP + D-Tagatose 6-phosphate <=> CDP + D-Tagatose 1,6-bisphosphate (R03237, EC 2.7.1.11). Catalysed by 6-phosphofructokinase 1: L144_03575.
- D-Tagatose 6-phosphate <=> D-Tagatose 1,6-bisphosphate. UTP + D-Tagatose 6-phosphate <=> UDP + D-Tagatose 1,6-bisphosphate (R03238, EC 2.7.1.11). Catalysed by 6-phosphofructokinase 1: L144_03575.
- D-Tagatose 6-phosphate <=> D-Tagatose 1,6-bisphosphate. ITP + D-Tagatose 6-phosphate <=> IDP + D-Tagatose 1,6-bisphosphate (R03239, EC 2.7.1.11). Catalysed by 6-phosphofructokinase 1: L144_03575.
- myo-Inositol 4-phosphate <=> myo-Inositol. myo-Inositol 4-phosphate + H2O <=> myo-Inositol + Orthophosphate (R01186, EC 3.1.3.25). Catalysed by myo-inositol-1(or 4)-monophosphatase: L144_02555.
- 3'-Phosphoadenylyl sulfate <=> Adenylyl sulfate. 3'-Phosphoadenylyl sulfate + H2O <=> Adenylyl sulfate + Orthophosphate (R00508, EC 3.1.3.7). Catalysed by bifunctional oligoribonuclease and PAP phosphatase NrnA: L144_03030.
- sn-Glycerol 3-phosphate <=> Glycerone phosphate. sn-Glycerol 3-phosphate + NAD+ <=> Glycerone phosphate + NADH + H+ (R00842, EC 1.1.1.94). Catalysed by glycerol-3-phosphate dehydrogenase (NAD(P)+): gpsA (L144_01805).
- sn-Glycerol 3-phosphate <=> Glycerone phosphate. sn-Glycerol 3-phosphate + NADP+ <=> Glycerone phosphate + NADPH + H+ (R00844, EC 1.1.1.94). Catalysed by glycerol-3-phosphate dehydrogenase (NAD(P)+): gpsA.
- sn-Glycerol 3-phosphate <=> Glycerol. ATP + Glycerol <=> ADP + sn-Glycerol 3-phosphate (R00847, EC 2.7.1.30). Catalysed by glycerol kinase: glpK (L144_01185).
- sn-Glycerol 3-phosphate <=> Glycerone phosphate. sn-Glycerol 3-phosphate + FAD <=> Glycerone phosphate + FADH2 (R00848, EC 1.1.5.3). Catalysed by glycerol-3-phosphate dehydrogenase: L144_01195.
- 1,2-Diacyl-sn-glycerol <=> 1,2-Diacyl-3-alpha-D-glucosyl-sn-glycerol. UDP-glucose + 1,2-Diacyl-sn-glycerol <=> UDP + 1,2-Diacyl-3-alpha-D-glucosyl-sn-glycerol (R10850, EC 2.4.1.337). Catalysed by 1,2-diacylglycerol 3-alpha-glucosyltransferase: L144_02215.
- N-Acetyl-D-glucosamine 6-phosphate <=> D-Glucosamine 6-phosphate. N-Acetyl-D-glucosamine 6-phosphate + H2O <=> D-Glucosamine 6-phosphate + Acetate (R02059, EC 3.5.1.25). Catalysed by N-acetylglucosamine-6-phosphate deacetylase: L144_00745.
- N-Acetyl-D-glucosamine 6-phosphate <=> N-Acetyl-D-mannosamine 6-phosphate (R02087, EC 5.1.3.9). Catalysed by N-acylglucosamine-6-phosphate 2-epimerase: L144_03160.
- CDP-diacylglycerol <=> Phosphatidylglycerophosphate. CDP-diacylglycerol + sn-Glycerol 3-phosphate <=> CMP + Phosphatidylglycerophosphate (R01801, EC 2.7.8.5). Catalysed by CDP-diacylglycerol---glycerol-3-phosphate 3-phosphatidyltransferase: L144_03545.
- D-Glucose 6-phosphate <=> D-Fructose 6-phosphate (R00771, EC 5.3.1.9). Catalysed by glucose-6-phosphate isomerase: pgi.
- Cys-Gly <=> Glycine + L-Cysteine. Cys-Gly + H2O <=> L-Cysteine + Glycine (R00899, EC 3.4.13.-). Catalysed by dipeptidase D: L144_02980.
- R-S-Cysteinylglycine <=> S-Substituted L-cysteine. R-S-Cysteinylglycine + H2O <=> S-Substituted L-cysteine + Glycine (R04951, EC 3.4.13.-). Catalysed by dipeptidase D: L144_02980.
- ITP <=> IMP. ITP + H2O <=> IMP + Diphosphate (R00720, EC 3.6.1.66). Catalysed by XTP/dITP diphosphohydrolase: L144_01215.
- ITP <=> IDP. ATP + IDP <=> ADP + ITP (R00722, EC 2.7.4.6). Catalysed by nucleoside-diphosphate kinase: L144_02260.
- Nicotinamide D-ribonucleotide <=> NAD+. ATP + Nicotinamide D-ribonucleotide <=> Diphosphate + NAD+ (R00137, EC 2.7.7.18). Catalysed by nicotinate-nucleotide adenylyltransferase: nadD.
- Deoxycytidine <=> Deoxyuridine. Deoxycytidine + H2O <=> Deoxyuridine + Ammonia (R02485, EC 3.5.4.5). Catalysed by cytidine deaminase: L144_03025.
- Deoxyuridine <=> dUMP. ATP + Deoxyuridine <=> ADP + dUMP (R02099, EC 2.7.1.21). Catalysed by thymidine kinase: L144_03895.
- beta-D-Fructose 6-phosphate <=> alpha-D-Glucose 6-phosphate. alpha-D-Glucose 6-phosphate <=> beta-D-Fructose 6-phosphate (R02740, EC 5.3.1.9). Catalysed by glucose-6-phosphate isomerase: pgi.
- UDP-N-acetylmuramoyl-L-alanine <=> UDP-N-acetylmuramoyl-L-alanyl-D-glutamate. ATP + UDP-N-acetylmuramoyl-L-alanine + D-Glutamate <=> ADP + Orthophosphate + UDP-N-acetylmuramoyl-L-alanyl-D-glutamate (R02783, EC 6.3.2.9). Catalysed by UDP-N-acetylmuramoylalanine--D-glutamate ligase: L144_02865.
- UDP-N-acetylmuramoyl-L-alanyl-gamma-D-glutamyl-L-lysine <=> UDPMurNAc(oyl-L-Ala-D-gamma-Glu-L-Lys-D-Ala-D-Ala). ATP + UDP-N-acetylmuramoyl-L-alanyl-gamma-D-glutamyl-L-lysine + D-Alanyl-D-alanine <=> ADP + Orthophosphate + UDPMurNAc(oyl-L-Ala-D-gamma-Glu-L-Lys-D-Ala-D-Ala) (R04573, EC 6.3.2.10). Catalysed by UDP-N-acetylmuramoyl-tripeptide--D-alanyl-D-alanine ligase: L144_01500.
- UDPMurNAc(oyl-L-Ala-D-gamma-Glu-L-Lys-D-Ala-D-Ala) <=> MurAc(oyl-L-Ala-D-gamma-Glu-L-Lys-D-Ala-D-Ala)-diphospho-undecaprenol. UDPMurNAc(oyl-L-Ala-D-gamma-Glu-L-Lys-D-Ala-D-Ala) + di-trans,poly-cis-Undecaprenyl phosphate <=> UMP + MurAc(oyl-L-Ala-D-gamma-Glu-L-Lys-D-Ala-D-Ala)-diphospho-undecaprenol (R05629, EC 2.7.8.13). Catalysed by phospho-N-acetylmuramoyl-pentapeptide-transferase: mraY.
- MurAc(oyl-L-Ala-D-gamma-Glu-L-Lys-D-Ala-D-Ala)-diphospho-undecaprenol <=> Undecaprenyl-diphospho-N-acetylmuramoyl-(N-acetylglucosamine)-L-alanyl-gamma-D-glutamyl-L-lysyl-D-alanyl-D-alanine. MurAc(oyl-L-Ala-D-gamma-Glu-L-Lys-D-Ala-D-Ala)-diphospho-undecaprenol + UDP-N-acetyl-alpha-D-glucosamine <=> Undecaprenyl-diphospho-N-acetylmuramoyl-(N-acetylglucosamine)-L-alanyl-gamma-D-glutamyl-L-lysyl-D-alanyl-D-alanine + UDP (R05662, EC 2.4.1.227). Catalysed by UDP-N-acetylglucosamine--N-acetylmuramyl-(pentapeptide) pyrophosphoryl-undecaprenol N-acetylglucosamine transferase: murG.
- XTP <=> Xanthosine 5'-phosphate. XTP + H2O <=> Xanthosine 5'-phosphate + Diphosphate (R02720, EC 3.6.1.66). Catalysed by XTP/dITP diphosphohydrolase: L144_01215.
- Pantetheine <=> Pantetheine 4'-phosphate. ATP + Pantetheine <=> ADP + Pantetheine 4'-phosphate (R02971, EC 2.7.1.33). Catalysed by type III pantothenate kinase: L144_02570.
- 3-Mercaptolactate <=> Mercaptopyruvate. 3-Mercaptolactate + NAD+ <=> Mercaptopyruvate + NADH + H+ (R03104, EC 1.1.1.27). Catalysed by L-lactate dehydrogenase: L144_00435.
- UDP-N-acetylmuramoyl-L-alanine <=> UDP-N-acetylmuramate. ATP + UDP-N-acetylmuramate + L-Alanine <=> ADP + Orthophosphate + UDP-N-acetylmuramoyl-L-alanine (R03193, EC 6.3.2.8). Catalysed by UDP-N-acetylmuramate--alanine ligase: murC (L144_04025).
- 2',3'-Cyclic AMP <=> 3'-AMP. 2',3'-Cyclic AMP + H2O <=> 3'-AMP (R03537, EC 3.1.4.16). Catalysed by 2',3'-cyclic-nucleotide 2'-phosphodiesterase: L144_02465.
- 2',3'-Cyclic UMP <=> 3'-UMP. 2',3'-Cyclic UMP + H2O <=> 3'-UMP (R03538, EC 3.1.4.16). Catalysed by 2',3'-cyclic-nucleotide 2'-phosphodiesterase: L144_02465.
- L-Selenocysteine <=> L-Alanine + Hydrogen selenide. L-Selenocysteine + Reduced acceptor <=> Hydrogen selenide + L-Alanine + Acceptor (R03599, EC 4.4.1.16). Catalysed by cysteine desulfurase / selenocysteine lyase: L144_00420.
- Glutaminyl-tRNA <=> L-Glutamyl-tRNA(Gln). Glutaminyl-tRNA + L-Glutamate + Orthophosphate + ADP <=> L-Glutamyl-tRNA(Gln) + L-Glutamine + ATP + H2O (R03905, EC 6.3.5.7). Catalysed by aspartyl-tRNA(Asn)/glutamyl-tRNA(Gln) amidotransferase subunit A: gatA (L144_01680); aspartyl-tRNA(Asn)/glutamyl-tRNA(Gln) amidotransferase subunit B: gatB (L144_01675); aspartyl-tRNA(Asn)/glutamyl-tRNA(Gln) amidotransferase subunit C: gatC (L144_01685).
- 2',3'-Cyclic CMP <=> 3'-CMP. 2',3'-Cyclic CMP + H2O <=> 3'-CMP (R03929, EC 3.1.4.16). Catalysed by 2',3'-cyclic-nucleotide 2'-phosphodiesterase: L144_02465.
- L-Selenomethionine <=> Selenomethionyl-tRNA(Met). ATP + L-Selenomethionine + tRNA(Met) <=> AMP + Diphosphate + Selenomethionyl-tRNA(Met) (R04773, EC 6.1.1.10). Catalysed by methionyl-tRNA synthetase: metG (L144_02875).
- 2',3'-Cyclic GMP <=> Guanosine 3'-phosphate. 2',3'-Cyclic GMP + H2O <=> Guanosine 3'-phosphate (R05135, EC 3.1.4.16). Catalysed by 2',3'-cyclic-nucleotide 2'-phosphodiesterase: L144_02465.

Other genes on the map:
- L144_00470: V-type ATP synthase subunit A [K02117; EC 7.1.2.2, 7.2.2.1]
- L144_00465: V-type ATP synthase subunit B [K02118]
- L144_00460: V-type ATP synthase subunit D [K02120]
- L144_00480: V-type ATP synthase subunit E [K02121]
- L144_00455: V-type ATP synthase subunit I [K02123]
- L144_00450: V-type ATP synthase subunit K [K02124]
- nagB (L144_00750): glucosamine-6-phosphate deaminase [K02564; EC 3.5.99.6]
- L144_00680: penicillin-binding protein [K03587; EC 3.4.16.4]
- L144_03605: penicillin-binding protein [K05366; EC 2.4.99.28, 3.4.16.4]
- L144_03530: penicillin-binding protein [K05515; EC 3.4.16.4]
- L144_02965: serine-type D-Ala-D-Ala carboxypeptidase [K07258; EC 3.4.16.4]
- L144_02850: D-alanyl-D-alanine carboxypeptidase [K07260; EC 3.4.17.14]

Modules complete in this genome:
- Pyrimidine ribonucleotide biosynthesis, UMP => UDP/UTP,CDP/CTP (M00052)
- beta-Oxidation, acyl-CoA synthesis (M00086)
- Glycolysis, core module involving three-carbon compounds (M00002)
- PRPP biosynthesis, ribose-5P => PRPP (M00005)
- Pentose phosphate pathway, oxidative phase, glucose-6P => ribulose-5P (M00006)
- Coenzyme A biosynthesis, pantothenate => CoA (M00120)
- Phosphate acetyltransferase-acetate kinase pathway, acetyl-CoA => acetate (M00579)
- Sulfur reduction, sulfur => sulfide (M00986)
